Fatty acid activation in an organism that the file does not name
Subsystem of Published model iRC1080, a genome-scale metabolic model of an organism that the file does not name. It holds 2 reactions and 3 genes.
The model file names no subsystems; reactions are grouped by the subsystem or pathway that their identifiers have in BiGG, VMH, KEGG or MetaCyc, so a group may be only a fragment of its pathway.

1. Palmitate:CoA ligase (AMP-forming), EC 6.2.1.3
   ATP + CoA + Hexadecanoate (n-C16:0) → AMP + Palmitoyl-CoA (n-C16:0CoA) + Diphosphate  (cytosol)
   Genes: CRv4_Au5.s12.g3222.t1 or CRv4_Au5.s13.g4399.t1 or CRv4_Au5.s3.g10787.t1

2. long-chain acyl-CoA synthetase (18:0), EC 6.2.1.3
   ATP + CoA + octadecanoate (n-C18:0) → AMP + octadecanoyl-coa + Diphosphate  (cytosol)
   Genes: CRv4_Au5.s12.g3222.t1 or CRv4_Au5.s13.g4399.t1 or CRv4_Au5.s3.g10787.t1

Genes: CRv4_Au5.s12.g3222.t1, CRv4_Au5.s13.g4399.t1, CRv4_Au5.s3.g10787.t1